One subsystem of Path2Models BMID000000141685, a genome-scale metabolic model of Vibrio furnissii (strain DSM 14383 / NCTC 11218): 2 reactions and 4 genes.
The model assigns no subsystems; reactions are grouped by the KEGG pathway of their KEGG reaction, so a group may be only a fragment of its pathway. Arrows are two-way because the pipeline did not curate directions.

reaction | equation | compartment | EC | gene rule | PMID
L-tyrosine:2-oxoglutarate aminotransferase | 2-oxoglutarate + L-tyrosine zwitterion <=> 3-(4-hydroxyphenyl)pyruvate + L-glutamate | intracellular | 2.6.1.1, 2.6.1.5, 2.6.1.57, 2.6.1.9 | vfu_A01593 or vfu_B00850 or vfu_A01282 or vfu_A01766 | -
L-Tyrosine:oxygen oxidoreductase (deaminating) | H(+) + H2O + dioxygen + L-tyrosine zwitterion <=> H(+) + NH4(+) + 3-(4-hydroxyphenyl)pyruvate + hydrogen peroxide | intracellular | 1.4.3.2 | vfu_A01282 or vfu_A01593 or vfu_A01766 or vfu_B00850 | -

Genes: vfu_A01593, vfu_B00850, vfu_A01282, vfu_A01766

Subsystem: Isoquinoline alkaloid biosynthesis